One subsystem of iCTH775 (maranasgroup/iCTH669), a genome-scale metabolic model of an organism or community that the file does not name: 6 reactions and 4 genes.
The model file names no subsystems; reactions are grouped by the subsystem or pathway that their identifiers have in BiGG, VMH, KEGG or MetaCyc, so a group may be only a fragment of its pathway.

- Naphthyl-2-methylene-succinyl-CoA + H2O_c <-> Naphthyl-2-hydroxymethyl-succinyl CoA in the cytosol. Naphthyl-2-hydroxymethylsuccinyl-CoA hydratase (EC 4.2.1.-), encoded by CLO1313_RS15230_CDS_1 or CLO1313_RS01215_CDS_1 or CLO1313_RS14765_CDS_1.
- 2-Hydroxy-3-methylbenzalpyruvate + H2O_c -> 3-Methylsalicylaldehyde + Pyruvate_c in the cytosol. 2-hydroxy-3-methylbenzalpyruvate hydratase-aldolase (EC 4.2.1.-), encoded by CLO1313_RS15230_CDS_1 or CLO1313_RS01215_CDS_1 or CLO1313_RS14765_CDS_1.
- 1-Naphthalenemethanol + NAD_c <-> 1-Naphthaldehyde + H plus c + NADH_c in the cytosol. 1-hydroxymethylnaphthalene:NAD+ oxidoreductase (EC 1.1.1.1), encoded by Cthe_0423.
- (2-Naphthyl)methanol + NAD_c <-> 2-Naphthaldehyde + H plus c + NADH_c in the cytosol. (2-naphthyl)methanol:NAD+ oxidoreductase (EC 1.1.1.1), encoded by Cthe_0423.
- 2-Hydroxy-3-carboxybenzalpyruvate + H2O_c -> 3-Formylsalicylic acid + Pyruvate_c in the cytosol. 2-hydroxy-3-carboxy-benzalpyruvate hydratase-aldolase (EC 4.2.1.-), encoded by CLO1313_RS15230_CDS_1 or CLO1313_RS01215_CDS_1 or CLO1313_RS14765_CDS_1.
- 2-Hydroxy-4-hydroxymethylbenzalpyruvate + H2O_c -> 4-Hydroxymethylsalicylaldehyde + Pyruvate_c in the cytosol. 2-hydroxy-4-hydroxymethylbenzalpyruvate hydratase-aldolase (EC 4.2.1.-), encoded by CLO1313_RS15230_CDS_1 or CLO1313_RS01215_CDS_1 or CLO1313_RS14765_CDS_1.

Subsystem: Naphthalene degradation